Cardiolipin Biosynthesis CL(15:0/a-15:0/18:2(9Z,11Z)/25:0) (SMP0222384, PW224077)

Organism: Homo sapiens
Category: Metabolite Pathway / Metabolic

Reactions among these elements:
1. Dihydroxyacetone phosphate + NADH => Glycerol 3-phosphate + NAD; enzyme: Glycerol-3-phosphate dehydrogenase [NAD(+)], cytoplasmic (GPD1)
2. CDP-DG(15:0/15:0) + Glycerol 3-phosphate => PGP(15:0/15:0) + Cytidine monophosphate; enzyme: CDP-diacylglycerol--glycerol-3-phosphate 3-phosphatidyltransferase, mitochondrial

Proteins:
Glycerol-3-phosphate dehydrogenase [NAD(+)], cytoplasmic (GPD1, P21695); 1-Acyl-sn-glycerol-3-phosphate acyltransferase epsilon (AGPAT5, Q9NUQ2); Phosphatidate cytidylyltransferase 2 (CDS2, O95674); CDP-diacylglycerol--glycerol-3-phosphate 3-phosphatidyltransferase, mitochondrial (PGS1, Q32NB8); Phosphatidylglycerophosphatase and protein-tyrosine phosphatase 1 (PTPMT1, Q8WUK0); Cardiolipin synthase (CRLS1, Q9UJA2); Glycerol-3-phosphate acyltransferase

Genes in the diagram:
GPAM

Metabolites:
CDP-DG(15:0/15:0); Coenzyme A; Cytidine monophosphate; Cytidine triphosphate; Dihydroxyacetone phosphate; Glycerol 3-phosphate; Hydrogen Ion; LysoPA(15:0/0:0); NAD; NADH; Oleoyl-CoA; PA(15:0/15:0); PG(16:0/16:0); PGP(15:0/15:0); Phosphate; Pyrophosphate; Tetradecanoyl-CoA ; Water

Summary:
Cardiolipin (CL) is an important component of the inner mitochondrial membrane where it constitutes about 20% of the total lipid composition. It is essential for the optimal function of numerous enzymes that are involved in mitochondrial energy metabolism (Wikipedia). Cardiolipin biosynthesis occurs mainly in the mitochondria, but there also exists an alternative synthesis route for CDP-diacylglycerol that takes place in the endoplasmic reticulum. This second route may supplement this pathway. All membrane-localized enzymes are coloured dark green in the image. First, dihydroxyacetone phosphate (or glycerone phosphate) from glycolysis is used by the cytosolic enzyme glycerol-3-phosphate dehydrogenase [NAD(+)] to synthesize sn-glycerol 3-phosphate. Second, the mitochondrial outer membrane enzyme glycerol-3-phosphate acyltransferase esterifies an acyl-group to the sn-1 position of sn-glycerol 3-phosphate to form 1-acyl-sn-glycerol 3-phosphate (lysophosphatidic acid or LPA). Third, the enzyme 1-acyl-sn-glycerol-3-phosphate acyltransferase converts LPA into phosphatidic acid (PA or 1,2-diacyl-sn-glycerol 3-phosphate) by esterifying an acyl-group to the sn-2 position of the glycerol backbone. PA is then transferred to the inner mitochondrial membrane to continue cardiolipin synthesis. Fourth, magnesium-dependent phosphatidate cytidylyltransferase catalyzes the conversion of PA into CDP-diacylglycerol. Fifth, CDP-diacylglycerol--glycerol-3-phosphate 3-phosphatidyltransferase synthesizes phosphatidylglycerophosphate (PGP). Sixth, phosphatidylglycerophosphatase and protein-tyrosine phosphatase dephosphorylates PGP to form phosphatidylglycerol (PG). Last, cardiolipin synthase catalyzes the synthesis of cardiolipin by transferring a phosphatidyl group from a second CDP-diacylglycerol to PG. It requires a divalent metal cation cofactor.

References:
PMID 16678169, PMID 21173190, PMID 22409430, PMID 16460752, PMID 24549054, PMID 7772607, PMID 14702039, PMID 17974005